capsaicin biosynthesis in an organism or community that the file does not name
Subsystem of C_symbiosum (DriesClose/Validation-PaRMMoSaHN), a genome-scale metabolic model of an organism or community that the file does not name. It holds 35 reactions and 1 gene.

reaction | equation | compartment | EC | gene rule | PMID
Butanoate:CoA ligase (AMP-forming) | ATP + CoA + Butyrate => PPi + H+ + AMP + Butyryl-CoA | cytosol | 6.2.1.3 | - | -
Palmitate:CoA ligase (AMP-forming) | ATP + CoA + Palmitate => PPi + H+ + AMP + Palmitoyl-CoA | cytosol | 6.2.1.3 | - | -
S-Adenosyl-L-methionine:caffeoyl-CoA 3-O-methyltransferase | S-Adenosyl-L-methionine + Caffeoyl-CoA <=> H+ + S-Adenosyl-homocysteine + Feruloyl-CoA | cytosol | 2.1.1.104 | NOEMGP_21800 | -
S-adenosyl-L-methionine:caffeoyl-CoA 3-O-methyltransferase | S-Adenosyl-L-methionine + 5-Hydroxyferuloyl-CoA <=> 2 H+ + S-Adenosyl-homocysteine + Sinapoyl-CoA | cytosol | 2.1.1.104 | NOEMGP_21800 | -
FACOAL140(ISO) | ATP + CoA + fa1 => PPi + AMP + fa1coa | cytosol | 6.2.1.3 | - | -
FACOAL150(anteiso) | ATP + CoA + fa4 => PPi + AMP + fa4coa | cytosol | 6.2.1.3 | - | -
FACOAL150(ISO) | ATP + CoA + fa3 => PPi + AMP + fa3coa | cytosol | 6.2.1.3 | - | -
FACOAL160(ISO) | ATP + CoA + fa6 => PPi + AMP + fa6coa | cytosol | 6.2.1.3 | - | -
FACOAL170(anteiso) | ATP + CoA + fa12 => PPi + AMP + fa12coa | cytosol | 6.2.1.3 | - | -
FACOAL170(ISO) | ATP + CoA + fa11 => PPi + AMP + fa11coa | cytosol | 6.2.1.3 | - | -
acyl-coenzyme A ligase | ATP + CoA + Myristic acid => PPi + H+ + AMP + Myristoyl-CoA | cytosol | 6.2.1.3 | - | -
fatty-acid-CoA ligase (decanoate transport via vectoral Co-A coupling) | ATP [cytosol] + CoA [cytosol] + H+ [extracellular space] + Decanoate [extracellular space] => PPi [cytosol] + 2 H+ [cytosol] + AMP [cytosol] + Decanoyl-CoA [cytosol] | several | 6.2.1.3 | - | -
fatty-acid-CoA ligase (dodecanoate transport via vectoral Co-A coupling) | ATP [cytosol] + CoA [cytosol] + H+ [extracellular space] + ddca [extracellular space] => PPi [cytosol] + 2 H+ [cytosol] + AMP [cytosol] + Lauroyl-CoA [cytosol] | several | 6.2.1.3 | - | -
fatty-acid-CoA ligase (tetradecanoate transport via vectoral Co-A coupling) | ATP [cytosol] + CoA [cytosol] + H+ [extracellular space] + Myristic acid [extracellular space] => PPi [cytosol] + 2 H+ [cytosol] + AMP [cytosol] + Myristoyl-CoA [cytosol] | several | 6.2.1.3 | - | -
fatty-acid-CoA ligase (tetradecenoate transport via vectoral Co-A coupling) | ATP [cytosol] + CoA [cytosol] + H+ [extracellular space] + tetradecenoate [extracellular space] => PPi [cytosol] + H+ [cytosol] + AMP [cytosol] + Tetradecenoyl-CoA [cytosol] | several | 6.2.1.3 | - | -
fatty-acid-CoA ligase (hexadecanoate transport via vectoral Co-A coupling) | ATP [cytosol] + CoA [cytosol] + H+ [extracellular space] + Palmitate [extracellular space] => PPi [cytosol] + 2 H+ [cytosol] + AMP [cytosol] + Palmitoyl-CoA [cytosol] | several | 6.2.1.3 | - | -
fatty-acid-CoA ligase (hexadecenoate transport via vectoral Co-A coupling) | ATP [cytosol] + CoA [cytosol] + H+ [extracellular space] + hexadecenoate [extracellular space] => PPi [cytosol] + H+ [cytosol] + AMP [cytosol] + Hexadecenoyl-CoA [cytosol] | several | 6.2.1.3 | - | -
fatty-acid-CoA ligase (octadecanoate transport via vectoral Co-A coupling) | ATP [cytosol] + CoA [cytosol] + H+ [extracellular space] + ocdca [extracellular space] => PPi [cytosol] + 2 H+ [cytosol] + AMP [cytosol] + strcoa [cytosol] | several | 6.2.1.3 | - | -
fatty-acid-CoA ligase (octadecenoate transport via vectoral Co-A coupling) | ATP [cytosol] + CoA [cytosol] + H+ [extracellular space] + octadecenoate [extracellular space] => PPi [cytosol] + H+ [cytosol] + AMP [cytosol] + Octadecenoyl-CoA [cytosol] | several | 6.2.1.3 | - | -
fatty-acid-CoA ligase (hexanoate transport via vectoral Co-A coupling) | ATP [cytosol] + CoA [cytosol] + H+ [extracellular space] + Hexanoate [extracellular space] => PPi [cytosol] + 2 H+ [cytosol] + AMP [cytosol] + Hexanoyl-CoA [cytosol] | several | 6.2.1.3 | - | -
fatty-acid-CoA ligase (octanoate transport via vectoral Co-A coupling) | ATP [cytosol] + CoA [cytosol] + H+ [extracellular space] + octanoate [extracellular space] => PPi [cytosol] + 2 H+ [cytosol] + AMP [cytosol] + Octanoyl-CoA [cytosol] | several | 6.2.1.3 | - | -
octanoyl-CoA ligase | ATP + CoA + octanoate => PPi + H+ + AMP + Octanoyl-CoA | cytosol | 6.2.1.3 | - | -
fatty-acid--CoA ligase (octadecynoate) | ATP + CoA + octadecynoate => PPi + AMP + Octadecynoyl-CoA | cytosol | 6.2.1.3 | - | -
acyl-coenzyme A ligase | ATP + CoA + ocdca => PPi + H+ + AMP + strcoa | cytosol | 6.2.1.3 | - | -
acyl-coenzyme A ligase | ATP + CoA + ddca => PPi + H+ + AMP + Lauroyl-CoA | cytosol | 6.2.1.3 | - | -
fatty-acid--CoA ligase (decanoate), peroxisomal | ATP + CoA + Decanoate => PPi + H+ + AMP + Decanoyl-CoA | cytosol | 6.2.1.3 | - | -
fatty-acid--CoA ligase (Iso-C16:1) | ATP + CoA + Fatty acid (Iso-C16:1) <=> PPi + H+ + AMP + Iso-C16:1 CoA | cytosol | 6.2.1.3 | - | -
fatty-acid--CoA ligase (anteiso-C17:1) | ATP + CoA + Fatty acid (Anteiso-C17:1) <=> PPi + H+ + AMP + Anteiso-C17:1 CoA | cytosol | 6.2.1.3 | - | -
fatty-acid--CoA ligase (Iso-C17:1) | ATP + CoA + Fatty acid (Iso-C17:1) <=> PPi + H+ + AMP + Iso-C17:1 CoA | cytosol | 6.2.1.3 | - | -
fatty-acid--CoA ligase (Iso-C14:0) | ATP + CoA + fa1 => PPi + AMP + Iso-C14:0 CoA | cytosol | 6.2.1.3 | - | -
fatty-acid--CoA ligase (anteiso-C15:0) | ATP + CoA + fa4 => PPi + AMP + Anteiso-C15:0 CoA | cytosol | 6.2.1.3 | - | -
fatty-acid--CoA ligase (Iso-C15:0) | ATP + CoA + fa3 => PPi + AMP + Iso-C15:0 CoA | cytosol | 6.2.1.3 | - | -
fatty-acid--CoA ligase (Iso-C16:0) | ATP + CoA + fa6 => PPi + AMP + Iso-C16:0 CoA | cytosol | 6.2.1.3 | - | -
fatty-acid--CoA ligase (Iso-C17:0) | ATP + CoA + fa11 => PPi + AMP + Iso-C17:0 CoA | cytosol | 6.2.1.3 | - | -
acyl coa transferase (c18:1(c9)) | ATP + CoA + Oleate => PPi + H+ + AMP + cis-octadec-9-enoyl-coa | cytosol | 6.2.1.3 | - | -